Nitrogen metabolism in Methanosarcina acetivorans C2A
Subsystem of Published model iMB745, a genome-scale metabolic model of Methanosarcina acetivorans C2A. It holds 1 reaction and 2 genes.
The model file names no subsystems; reactions are grouped by the subsystem or pathway that their identifiers have in BiGG, VMH, KEGG or MetaCyc, so a group may be only a fragment of its pathway.

reaction | equation | compartment | EC | gene rule | PMID
Nitrite Reductase (NADPH) | 5 h + 3 nadh + no2 -> 2 h2o + 3 nad + nh4 | cytoplasm | 1.7.1.4 | MA_RS03595 or MA_RS16555 | -